Rhodobacter_CACIA_14H1_SEED_model (rtsantos3/RiceMM): Inositol phosphate metabolism
Organism: an organism or community that the file does not name
6 reactions and 6 genes.
The model file names no subsystems; reactions are grouped by the subsystem or pathway that their identifiers have in BiGG, VMH, KEGG or MetaCyc, so a group may be only a fragment of its pathway.

- H2O + Inositol 4-phosphate → L-Inositol + H+ + Phosphate in the cytosol_0. myo-Inositol 4-phosphate phosphahydrolase (EC 3.1.3.25), encoded by kb|g.220339.CDS.3798.
- 2-Inosose → H2O + DKDI in the cytosol_0. 2,4,6/3,5-Pentahydroxycyclohexanone hydro-lyase (EC 4.2.1.44), encoded by kb|g.220339.CDS.71.
- H2O + DKDI → 5-Deoxy glucuronic acid + H+ in the cytosol_0. rxn12147 (EC 3.7.1.-, 3.7.1.22), encoded by kb|g.220339.CDS.2282.
- 5-Deoxy glucuronic acid ⇌ DKH in the cytosol_0. rxn12146 (EC 5.3.1.-), encoded by kb|g.220339.CDS.3037 or kb|g.220339.CDS.3993.
- Inositol 1-phosphate + H2O → L-Inositol + H+ + Phosphate in the cytosol_0. myo-Inositol 1-phosphate phosphahydrolase (EC 3.1.3.25), encoded by kb|g.220339.CDS.3798.
- DKHP ⇌ 3-Oxopropanoate + Glycerone-phosphate in the cytosol_0. 5-Dehydro-2-deoxy-D-glyconate-6-phosphate (EC 4.1.2.29), encoded by kb|g.220339.CDS.3036.